One subsystem of PC (cumbof/muODE), a genome-scale metabolic model of an organism or community that the file does not name: 3 reactions and 1 gene.

- Acetyl-CoA + carboxybiotin -> Malonyl-CoA + BIOT in the cytosol. Acetyl-CoA carbon-dioxide ligase (EC 2.1.3.15), no gene assigned.
- Acetyl-CoA + Carboxybiotin-carboxyl-carrier protein -> Malonyl-CoA + Holo-[carboxylase] in the cytosol. Acetyl-CoA:carbon-dioxide ligase (ADP-forming) (EC 2.1.3.15), no gene assigned.
- H+ + NADPH + 3-Oxopropanoate -> NADP + Hydracrylic acid in the cytosol. 3-hydroxypropionate:NADP+ oxidoreductase (EC 1.1.1.298), encoded by CP102288_1_1492.

Subsystem: glyoxylate assimilation